Glutathione metabolism in Bartonella australis (strain Aust/NH1)
Subsystem of Path2Models BMID000000142495, a genome-scale metabolic model of Bartonella australis (strain Aust/NH1). It holds 8 reactions and 8 genes.
The model assigns no subsystems; reactions are grouped by the KEGG pathway of their KEGG reaction, so a group may be only a fragment of its pathway. Arrows are two-way because the pipeline did not curate directions.

- H(+) + L-ornithinium(1+) <=> putrescine + CO(2) in the intracellular. L-ornithine carboxy-lyase (putrescine-forming) (EC 4.1.1.17), encoded by BAnh1_10040. KEGG R00670.
- CO(2) + 2-oxoglutarate + NADPH <=> NADP(+) + isocitrate(3-) in the intracellular. Isocitrate:NADP+ oxidoreductase (decarboxylating) (EC 1.1.1.42), encoded by BAnh1_07410. KEGG R00267.
- H(+) + glutathione disulfide(2-) + NADPH <=> NADP(+) + 2 glutathione in the intracellular. glutathione:NADP+ oxidoreductase (EC 1.6.4.2, 1.8.1.7), encoded by BAnh1_05630. KEGG R00115.
- H(+) + glutathione + ADP + phosphate <=> glycine + ATP + L-gamma-glutamyl-L-cysteinate(1-) in the intracellular. gamma-L-glutamyl-L-cysteine:glycine ligase (ADP-forming) (EC 6.3.2.3), encoded by BAnh1_01680. KEGG R00497.
- H(+) + L-gamma-glutamyl-L-cysteinate(1-) + ADP + phosphate <=> ATP + L-cysteine zwitterion + L-glutamate in the intracellular. L-glutamate:L-cysteine gamma-ligase (ADP-forming) (EC 6.3.2.2), encoded by BAnh1_02210. KEGG R00894.
- H2O + L-cysteinylglycine <=> glycine + L-cysteine zwitterion in the intracellular. L-cysteinylglycine dipeptidase (EC 3.4.11.1, 3.4.11.2, 3.4.11.23, 3.4.13.-, 3.4.13.18, 3.4.13.3), encoded by BAnh1_04020 or BAnh1_01330. KEGG R00899.
- H2O + R-S-Cysteinylglycine <=> S-alkyl-L-cysteine + glycine in the intracellular. R04951 (EC 3.4.11.1, 3.4.11.2, 3.4.11.23, 3.4.13.-), encoded by BAnh1_04020 or BAnh1_01330. KEGG R04951.
- hexyl group + R-S-Glutathione <=> glutathione + RX in the intracellular. RX:glutathione R-transferase (EC 2.5.1.18), encoded by BAnh1_09310. KEGG R03522.

Genes: BAnh1_10040, BAnh1_04020, BAnh1_01330, BAnh1_07410, BAnh1_01680, BAnh1_02210, BAnh1_09310, BAnh1_05630